Model Exported from COBRA Toolbox (emilpaulitz/PCM): MetaCyc:NAD salvage pathway V (PNC V cycle)
Organism: Arabidopsis thaliana
4 reactions and 35 genes.

- H2O, water + H+, proton + Nicotinamide -> Ammonia + Nicotinate in the chloroplast. nicotinamide amidohydrolase (EC 3.5.1.19), encoded by GRMZM2G022192_T01.CDS or GRMZM5G819320_T01.CDS or GRMZM2G022192_T03.CDS or GRMZM5G819320_T02.CDS or GRMZM2G022192_T02.CDS or GRMZM2G443495_T02.CDS or GRMZM2G053466_T07.CDS or GRMZM2G169087_T01.CDS or GRMZM2G117614_T01.CDS or GRMZM2G053466_T08.CDS or GRMZM2G117614_T04.CDS or GRMZM2G111309_T01.CDS or GRMZM2G053466_T04.CDS or GRMZM2G443495_T04.CDS or GRMZM2G443495_T05.CDS or GRMZM2G159542_T02.CDS or GRMZM2G117614_T03.CDS or GRMZM2G443495_T01.CDS or GRMZM2G053466_T03.CDS or GRMZM2G159542_T01.CDS or GRMZM2G053466_T01.CDS or GRMZM2G053466_T02.CDS or GRMZM2G103825_T01.CDS or GRMZM2G023023_T01.CDS or GRMZM2G053466_T06.CDS or GRMZM2G443495_T03.CDS or GRMZM2G117614_T02.CDS or GRMZM2G053466_T05.CDS. Rhea 14545, 14546; KEGG R01268; MetaNetX MNXR101977. Evidence and GPR from Uniprot or BRENDA
- H2O, water + Adenosine 5-triphosphate + 5-Phosphoribosyl 1-pyrophosphate + Nicotinate -> Adenosine 5-diphosphate + Orthophosphate + Diphosphate, Pyrophosphate + H+, proton + Nicotinic acid ribonucleotide in the chloroplast. 5-phospho-alpha-D-ribose 1-diphosphate:nicotinate ligase (ADP, diphosphate-forming) (EC 6.3.4.21), encoded by Potri.007G045400 or Potri.005G139800. Rhea 36163, 36164; KEGG R01724; MetaNetX MNXR188489. Evidence and GPR from Uniprot or BRENDA
- Adenosine 5-triphosphate + H+, proton + Nicotinic acid ribonucleotide -> Diphosphate, Pyrophosphate + Deamino-NAD+ in the chloroplast. ATP:nicotinamide-nucleotide adenylyltransferase (EC 2.7.7.1, 2.7.7.18), encoded by Potri.005G032300 or Potri.013G021900 or Potri.T047200. Rhea 22860, 22861; KEGG R03005; MetaNetX MNXR188513. Evidence and GPR from Uniprot or BRENDA
- H2O, water + Adenosine 5-triphosphate + Glutamine + Deamino-NAD+ -> Nicotinamide adenine dinucleotide + Diphosphate, Pyrophosphate + Adenosine 5-monophosphate + Glutamate + H+, proton in the chloroplast. deamido-NAD+:L-glutamine amido-ligase (AMP-forming) (EC 6.3.5.1), encoded by Potri.003G143700 or Potri.001G087400. Rhea 24384, 24385; KEGG R00257; MetaNetX MNXR190938. Evidence and GPR from Uniprot or BRENDA

Genes: GRMZM2G022192_T01.CDS, GRMZM5G819320_T01.CDS, GRMZM2G022192_T03.CDS, GRMZM5G819320_T02.CDS, GRMZM2G022192_T02.CDS, GRMZM2G443495_T02.CDS, GRMZM2G053466_T07.CDS, GRMZM2G169087_T01.CDS, GRMZM2G117614_T01.CDS, GRMZM2G053466_T08.CDS, GRMZM2G117614_T04.CDS, GRMZM2G111309_T01.CDS, GRMZM2G053466_T04.CDS, GRMZM2G443495_T04.CDS, GRMZM2G443495_T05.CDS, GRMZM2G159542_T02.CDS, GRMZM2G117614_T03.CDS, GRMZM2G443495_T01.CDS, GRMZM2G053466_T03.CDS, GRMZM2G159542_T01.CDS, GRMZM2G053466_T01.CDS, GRMZM2G053466_T02.CDS, GRMZM2G103825_T01.CDS, GRMZM2G023023_T01.CDS, GRMZM2G053466_T06.CDS, GRMZM2G443495_T03.CDS, GRMZM2G117614_T02.CDS, GRMZM2G053466_T05.CDS, Potri.003G143700, Potri.001G087400, Potri.007G045400, Potri.005G139800, Potri.005G032300, Potri.013G021900, Potri.T047200